methyl ketone biosynthesis (engineered) in an organism or community that the file does not name
Subsystem of filtered-Reactions.tbl (DriesClose/Validation-PaRMMoSaHN), a genome-scale metabolic model of an organism or community that the file does not name. It holds 24 reactions and 2 genes.

- NAD + (S)-3-Hydroxybutyryl-CoA <=> H+ + NADH + Acetoacetyl-CoA in the cytosol. (S)-3-Hydroxybutanoyl-CoA:NAD+ oxidoreductase (EC 1.1.1.35), encoded by HFBJIN_01740. KEGG R01975; MetaNetX MNXR100541.
- NAD + (S)-3-Hydroxyhexadecanoyl-CoA <=> H+ + NADH + 3-Oxopalmitoyl-CoA in the cytosol. (S)-3-Hydroxyhexadecanoyl-CoA:NAD+ oxidoreductase (EC 1.1.1.35), encoded by HFBJIN_01740. KEGG R04737; MetaNetX MNXR100548.
- NAD + (S)-3-Hydroxydodecanoyl-CoA <=> H+ + NADH + 3-Oxododecanoyl-CoA in the cytosol. (S)-3-Hydroxydodecanoyl-CoA:NAD+ oxidoreductase (EC 1.1.1.35), encoded by HFBJIN_01740. KEGG R04741; MetaNetX MNXR100546.
- NAD + (S)-Hydroxydecanoyl-CoA <=> H+ + NADH + 3-Oxodecanoyl-CoA in the cytosol. (S)-Hydroxydecanoyl-CoA:NAD+ oxidoreductase (EC 1.1.1.35), encoded by HFBJIN_01740. KEGG R04743; MetaNetX MNXR100545.
- NAD + (S)-Hydroxyoctanoyl-CoA <=> H+ + NADH + 3-Oxooctanoyl-CoA in the cytosol. (S)-Hydroxyoctanoyl-CoA:NAD+ oxidoreductase (EC 1.1.1.35), encoded by HFBJIN_01740. KEGG R04745; MetaNetX MNXR100544.
- NAD + (S)-Hydroxyhexanoyl-CoA <=> H+ + NADH + 3-Oxohexanoyl-CoA in the cytosol. (S)-Hydroxyhexanoyl-CoA:NAD+ oxidoreductase (EC 1.1.1.35), encoded by HFBJIN_01740. KEGG R04748; MetaNetX MNXR100543.
- NAD + 3alpha,7alpha,24-Trihydroxy-5beta-cholestanoyl-CoA <=> H+ + NADH + 3alpha,7alpha-Dihydroxy-5beta-24-oxocholestanoyl-CoA in the cytosol. 3alpha,7alpha,24-trihydroxy-5beta-cholestanoyl-CoA:NAD+ oxidoreductase (EC 1.1.1.35), encoded by HFBJIN_01740. KEGG R04810; MetaNetX MNXR109134.
- NAD + 3alpha,7alpha,12alpha,24-Tetrahydroxy-5beta-cholestanoyl-CoA <=> H+ + NADH + 3alpha,7alpha,12alpha-Trihydroxy-5beta-24-oxocholestanoyl-CoA in the cytosol. 3alpha,7alpha,12alpha,24-tetrahydroxy-5beta-cholestanoyl-CoA:NAD+ oxidoreductase (EC 1.1.1.35), encoded by HFBJIN_01740. KEGG R04812; MetaNetX MNXR109136.
- NAD + (24R,25R)-3alpha,7alpha,12alpha,24-Tetrahydroxy-5beta-cholestan-26- oyl-CoA <=> H+ + NADH + 3alpha,7alpha,12alpha-Trihydroxy-5beta-24-oxocholestanoyl-CoA in the cytosol. 3alpha,7alpha,12alpha,24-tetrahydroxy-5beta-cholestanoyl-CoA:NAD+ oxidoreductase (EC 1.1.1.35), encoded by HFBJIN_01740.
- NAD + (Hydroxymethylphenyl)succinyl-CoA <=> H+ + NADH + Benzoylsuccinyl-CoA in the cytosol. (3S)-3-Hydroxyacyl-CoA:NAD+ oxidoreductase (EC 1.1.1.35), encoded by HFBJIN_01740. KEGG R05575; MetaNetX MNXR109693.
- H+ + NADH + 3-Oxoadipyl-CoA => NAD + (3S)-3-Hydroxyadipyl-CoA in the cytosol. (S)-3-hydroxyacyl-CoA:NAD+ oxidoreductase (EC 1.1.1.35), encoded by HFBJIN_01740. KEGG R06941; MetaNetX MNXR100555.
- NAD + (S)-3-Hydroxyacyl-CoA <=> H+ + NADH + 3-Oxoacyl-CoA in the cytosol. (3S)-3-Hydroxyacyl-CoA:NAD+ oxidoreductase (EC 1.1.1.35), encoded by HFBJIN_01740. KEGG R01778; MetaNetX MNXR100551.
- H+ + NADH + 3-Oxotetradecanoyl-CoA => NAD + (S)-3-Hydroxytetradecanoyl-CoA in the cytosol. (S)-3-Hydroxytetradecanoyl-CoA:NAD+ oxidoreductase (EC 1.1.1.35), encoded by HFBJIN_01740. KEGG R04739; MetaNetX MNXR100547.
- NAD + 3-Hydroxy-OPC8-CoA <=> H+ + NADH + 3-Oxo-OPC8-CoA in the cytosol. rxn07680 (EC 1.1.1.35), encoded by HFBJIN_01740. KEGG R07890; MetaNetX MNXR111473.
- NAD + 3-Hydroxy-OPC6-CoA <=> H+ + NADH + 3-Oxo-OPC6-CoA in the cytosol. rxn07684 (EC 1.1.1.35), encoded by HFBJIN_01740. KEGG R07894; MetaNetX MNXR111477.
- NAD + 3-Hydroxy-OPC4-CoA <=> H+ + NADH + 3-Oxo-OPC4-CoA in the cytosol. rxn07688 (EC 1.1.1.35), encoded by HFBJIN_01740. KEGG R07898; MetaNetX MNXR111481.
- NAD + 3-Hydroxy-5-methylhex-4-enoyl-CoA <=> H+ + NADH + 5-Methyl-3-oxo-4-hexenoyl-CoA in the cytosol. 3-hydroxy-5-methylhex-4-enoyl-CoA:NAD+ oxidoreductase (EC 1.1.1.35), encoded by HFBJIN_01740. KEGG R08094; MetaNetX MNXR111673.
- NAD + (S)-3-Hydroxyoctadecanoyl-CoA => H+ + NADH + 3-Oxostearoyl-CoA in the cytosol. 3-hydroxyacyl-CoA dehydrogenase (3-oxooctadecanoyl-CoA) (EC 1.1.1.35), encoded by HFBJIN_01740.
- H+ + O2 + strcoa => H2O2 + (2E)-Octadecenoyl-CoA in the cytosol. acyl-CoA oxidase (octadecanoyl-CoA), peroxisomal (EC 1.3.3.6), encoded by HFBJIN_02665.
- O2 + Palmitoyl-CoA => H2O2 + (2E)-Hexadecenoyl-CoA in the cytosol. acyl-CoA oxidase (hexadecanoyl-CoA), peroxisomal (EC 1.3.3.6), encoded by HFBJIN_02665.
- O2 + Myristoyl-CoA => H2O2 + (2E)-Tetradecenoyl-CoA in the cytosol. acyl-CoA oxidase (EC 1.3.3.6), encoded by HFBJIN_02665.
- O2 + Lauroyl-CoA => H2O2 + (2E)-Dodecenoyl-CoA in the cytosol. acyl-CoA oxidase (dodecanoyl-CoA), peroxisomal (EC 1.3.3.6), encoded by HFBJIN_02665.
- O2 + Decanoyl-CoA => H2O2 + (2E)-Decenoyl-CoA in the cytosol. acyl-CoA oxidase (decanoyl-CoA), peroxisomal (EC 1.3.3.6), encoded by HFBJIN_02665.
- NAD + (2R)-3-hydroxy-2-methylpropanoate <=> H+ + NADH + (2S)-2-methyl-3-oxopropanoate in the cytosol. 3-Hydroxy-2-methylpropanoate:NAD+ oxidoreductase (EC 1.1.1.35), encoded by HFBJIN_01740.

Genes: HFBJIN_01740, HFBJIN_02665